A KEGG organism pathway
Organism: Mycobacterium intracellulare subsp. chimaera (Prokaryotes > Bacteria > Actinomycetota > Mycobacterium) (part 3 of 3)
Derived from the reference map by orthology, which does not show that the pathway is active here.

Further reactions:
2-Polyprenyl-6-methoxy-1,4-benzoquinone <=> 2-Polyprenyl-3-methyl-6-methoxy-1,4-benzoquinone. 2-Polyprenyl-6-methoxy-1,4-benzoquinone + S-Adenosyl-L-methionine <=> 2-Polyprenyl-3-methyl-6-methoxy-1,4-benzoquinone + S-Adenosyl-L-homocysteine (R08774). Catalysed by demethylmenaquinone methyltransferase / 2-methoxy-6-polyprenyl-1,4-benzoquinol methylase: AN480_23260.
D-Fructose 6-phosphate <=> D-Fructose 1,6-bisphosphate. ATP + D-Fructose 6-phosphate <=> ADP + D-Fructose 1,6-bisphosphate (R00756, EC 2.7.1.11). Catalysed by ATP-dependent phosphofructokinase / diphosphate-dependent phosphofructokinase: AN480_19430.
D-Fructose 1,6-bisphosphate <=> Glycerone phosphate + D-Glyceraldehyde 3-phosphate (R01068, EC 4.1.2.13). Catalysed by fructose-bisphosphate aldolase, class I: AN480_26520, AN480_28570, AN480_28705; fructose-bisphosphate aldolase, class II: AN480_24425.
D-Glyceraldehyde 3-phosphate <=> Glycerone phosphate (R01015, EC 5.3.1.1). Catalysed by triosephosphate isomerase (TIM): AN480_16760.
D-Glyceraldehyde 3-phosphate <=> 3-Phospho-D-glyceroyl phosphate. D-Glyceraldehyde 3-phosphate + Orthophosphate + NAD+ <=> 3-Phospho-D-glyceroyl phosphate + NADH + H+ (R01061, EC 1.2.1.12). Catalysed by glyceraldehyde 3-phosphate dehydrogenase (phosphorylating): AN480_16770, AN480_28700.
D-Glyceraldehyde 3-phosphate + D-Fructose 6-phosphate <=> D-Erythrose 4-phosphate + D-Xylulose 5-phosphate. D-Fructose 6-phosphate + D-Glyceraldehyde 3-phosphate <=> D-Erythrose 4-phosphate + D-Xylulose 5-phosphate (R01067, EC 2.2.1.1). Catalysed by transketolase: AN480_16710, AN480_28550.
D-Glyceraldehyde 3-phosphate + Sedoheptulose 7-phosphate <=> D-Xylulose 5-phosphate + D-Ribose 5-phosphate. Sedoheptulose 7-phosphate + D-Glyceraldehyde 3-phosphate <=> D-Ribose 5-phosphate + D-Xylulose 5-phosphate (R01641, EC 2.2.1.1). Catalysed by transketolase: AN480_16710, AN480_28550.
D-Ribose 5-phosphate <=> 5-Phospho-alpha-D-ribose 1-diphosphate. ATP + D-Ribose 5-phosphate <=> AMP + 5-Phospho-alpha-D-ribose 1-diphosphate (R01049, EC 2.7.6.1). Catalysed by ribose-phosphate pyrophosphokinase: AN480_06370.
D-Ribose 5-phosphate <=> D-Ribulose 5-phosphate (R01056, EC 5.3.1.6). Catalysed by ribose 5-phosphate isomerase B: AN480_08705.
D-Glyceraldehyde 3-phosphate + Sedoheptulose 7-phosphate <=> D-Erythrose 4-phosphate + D-Fructose 6-phosphate. Sedoheptulose 7-phosphate + D-Glyceraldehyde 3-phosphate <=> D-Erythrose 4-phosphate + D-Fructose 6-phosphate (R08575, EC 2.2.1.2). Catalysed by transaldolase: AN480_16590, AN480_16715.
D-Fructose 6-phosphate <=> D-Fructose 1,6-bisphosphate. D-Fructose 1,6-bisphosphate + H2O <=> D-Fructose 6-phosphate + Orthophosphate (R00762, EC 3.1.3.11). Catalysed by fructose-1,6-bisphosphatase I / sedoheptulose-1,7-bisphosphatase: AN480_28715; fructose-1,6-bisphosphatase II: AN480_06720.
D-Fructose 6-phosphate <=> D-Fructose 1,6-bisphosphate. Diphosphate + D-Fructose 6-phosphate <=> Orthophosphate + D-Fructose 1,6-bisphosphate (R00764, EC 2.7.1.90). Catalysed by ATP-dependent phosphofructokinase / diphosphate-dependent phosphofructokinase: AN480_19430.
2-Oxoadipate <=> Glutaryl-CoA. 2-Oxoadipate + CoA + NAD+ <=> Glutaryl-CoA + CO2 + NADH + H+ (R01933, EC 1.2.1.-). Catalysed by dihydrolipoyl dehydrogenase: AN480_23895.
Glutaryl-CoA <=> Crotonoyl-CoA. Glutaryl-CoA + Electron-transferring flavoprotein <=> Crotonoyl-CoA + Reduced electron-transferring flavoprotein + CO2 (R02488, EC 1.3.8.6). Catalysed by glutaryl-CoA dehydrogenase: AN480_24345.
Cephalosporin C <=> (7R)-7-(5-Carboxy-5-oxopentanoyl)aminocephalosporinate. Cephalosporin C + H2O + Oxygen <=> (7R)-7-(5-Carboxy-5-oxopentanoyl)aminocephalosporinate + Ammonia + Hydrogen peroxide (R07400, EC 1.4.3.3). Catalysed by D-amino-acid oxidase: AN480_13840.
Indole <=> L-Tryptophan. L-Serine + Indole <=> L-Tryptophan + H2O (R00674, EC 4.2.1.20). Catalysed by tryptophan synthase alpha chain: AN480_15705; tryptophan synthase beta chain: AN480_15710.
L-Arginine <=> L-Citrulline. L-Arginine + H2O <=> L-Citrulline + Ammonia (R00552, EC 3.5.3.6). Catalysed by arginine deiminase: AN480_06140.
L-Arginine <=> Agmatine. L-Arginine <=> Agmatine + CO2 (R00566, EC 4.1.1.19). Catalysed by arginine decarboxylase: AN480_10290.
Propanoyl-CoA <=> (S)-Methylmalonyl-CoA. ATP + Propanoyl-CoA + HCO3- <=> ADP + Orthophosphate + (S)-Methylmalonyl-CoA (R01859, EC 6.4.1.3). Catalysed by acetyl-CoA/propionyl-CoA/long-chain acyl-CoA carboxylase, biotin carboxylase, biotin carboxyl carrier protein: AN480_21635; acetyl-CoA/propionyl-CoA carboxylase carboxyl transferase subunit: AN480_11265; propionyl-CoA/long-chain acyl-CoA carboxylase carboxyl transferase subunit: AN480_21610; acyl-CoA carboxylase epsilon subunit: AN480_21615.
Prephenate <=> 3-(4-Hydroxyphenyl)pyruvate. Prephenate + NAD+ <=> 3-(4-Hydroxyphenyl)pyruvate + CO2 + NADH + H+ (R01728, EC 1.3.1.12). Catalysed by prephenate dehydrogenase: AN480_01435.
Isocitrate <=> Oxalosuccinate. Isocitrate + NADP+ <=> Oxalosuccinate + NADPH + H+ (R01899, EC 1.1.1.42). Catalysed by isocitrate dehydrogenase: AN480_21925, AN480_21930.
Oxalosuccinate <=> 2-Oxoglutarate. Oxalosuccinate <=> 2-Oxoglutarate + CO2 (R00268, EC 1.1.1.42). Catalysed by isocitrate dehydrogenase: AN480_21925, AN480_21930.
(S)-Malate <=> Oxaloacetate. (S)-Malate + Quinone <=> Oxaloacetate + Hydroquinone (R00361, EC 1.1.5.4). Catalysed by malate dehydrogenase (quinone): AN480_18700.
(S)-Malate <=> Fumarate. (S)-Malate <=> Fumarate + H2O (R01082, EC 4.2.1.2). Catalysed by fumarate hydratase, class II: aspA (AN480_06715).
D-Glucose 1-phosphate <=> alpha-D-Glucose 6-phosphate (R00959, EC 5.4.2.2). Catalysed by phosphoglucomutase: AN480_20065.
alpha-D-Glucose 6-phosphate <=> beta-D-Glucose 6-phosphate (R02739, EC 5.3.1.9). Catalysed by glucose-6-phosphate isomerase: AN480_05855.
beta-D-Glucose 6-phosphate <=> D-Glucono-1,5-lactone 6-phosphate. beta-D-Glucose 6-phosphate + NADP+ <=> D-Glucono-1,5-lactone 6-phosphate + NADPH + H+ (R02736, EC 1.1.1.363, 1.1.1.49). Catalysed by glucose-6-phosphate 1-dehydrogenase: AN480_06850, AN480_13445, AN480_16720.
D-Glucono-1,5-lactone 6-phosphate <=> 6-Phospho-D-gluconate. D-Glucono-1,5-lactone 6-phosphate + H2O <=> 6-Phospho-D-gluconate (R02035, EC 3.1.1.31). Catalysed by 6-phosphogluconolactonase: AN480_16730.
6-Phospho-D-gluconate <=> D-Ribulose 5-phosphate. 6-Phospho-D-gluconate + NADP+ <=> D-Ribulose 5-phosphate + CO2 + NADPH + H+ (R01528, EC 1.1.1.44). Catalysed by 6-phosphogluconate dehydrogenase: AN480_06855, AN480_14200.
6-Phospho-D-gluconate <=> D-Ribulose 5-phosphate. 6-Phospho-D-gluconate + NAD+ <=> D-Ribulose 5-phosphate + CO2 + NADH + H+ (R10221, EC 1.1.1.343). Catalysed by 6-phosphogluconate dehydrogenase: AN480_06855, AN480_14200.
beta-D-Glucose 6-phosphate <=> D-Glucono-1,5-lactone 6-phosphate. beta-D-Glucose 6-phosphate + NAD+ <=> D-Glucono-1,5-lactone 6-phosphate + NADH + H+ (R10907, EC 1.1.1.363). Catalysed by glucose-6-phosphate 1-dehydrogenase: AN480_06850, AN480_13445, AN480_16720.
alpha-D-Glucose 6-phosphate <=> beta-D-Fructose 6-phosphate (R02740, EC 5.3.1.9). Catalysed by glucose-6-phosphate isomerase: AN480_05855.
alpha-D-Glucose 6-phosphate <=> D-Fructose 6-phosphate (R13199, EC 5.3.1.9). Catalysed by glucose-6-phosphate isomerase: AN480_05855.
D-Glucose 1-phosphate <=> D-Glucose 6-phosphate (R08639, EC 5.4.2.2). Catalysed by phosphoglucomutase: AN480_20065.
D-Glucose 6-phosphate <=> D-Glucose. ATP + D-Glucose <=> ADP + D-Glucose 6-phosphate (R00299, EC 2.7.1.2). Catalysed by glucokinase: AN480_22930.
D-Gluconic acid <=> 6-Phospho-D-gluconate. ATP + D-Gluconic acid <=> ADP + 6-Phospho-D-gluconate (R01737, EC 2.7.1.12). Catalysed by gluconokinase: AN480_12420.
D-Glucose 6-phosphate <=> D-Fructose 6-phosphate (R00771, EC 5.3.1.9). Catalysed by glucose-6-phosphate isomerase: AN480_05855.
D-Glucose 6-phosphate <=> 1D-myo-Inositol 3-phosphate (R07324, EC 5.5.1.4). Catalysed by myo-inositol-1-phosphate synthase: AN480_00340.
1D-myo-Inositol 3-phosphate <=> myo-Inositol. 1D-myo-Inositol 3-phosphate + H2O <=> myo-Inositol + Orthophosphate (R01187, EC 3.1.3.25). Catalysed by myo-inositol-1(or 4)-monophosphatase: AN480_15750, AN480_18150, AN480_22800.
myo-Inositol <=> 2,4,6/3,5-Pentahydroxycyclohexanone. myo-Inositol + NAD+ <=> 2,4,6/3,5-Pentahydroxycyclohexanone + NADH + H+ (R01183, EC 1.1.1.18). Catalysed by myo-inositol 2-dehydrogenase / D-chiro-inositol 1-dehydrogenase: AN480_27980.
Starch <=> D-Glucose 1-phosphate. Starch + Orthophosphate <=> Amylose + D-Glucose 1-phosphate (R02111, EC 2.4.1.1). Catalysed by glycogen phosphorylase: AN480_07945; 4-alpha-glucanotransferase: AN480_14490.
Starch <=> Maltose + Dextrin. Starch <=> Dextrin + Maltose (R02112, EC 3.2.1.1, 3.2.1.133). Catalysed by cyclomaltodextrinase / maltogenic alpha-amylase / neopullulanase: AN480_14045; maltose alpha-D-glucosyltransferase / alpha-amylase: AN480_26045.
Maltodextrin <=> Maltose. Maltodextrin + H2O <=> Maltose (R11262, EC 3.2.1.1, 3.2.1.133). Catalysed by cyclomaltodextrinase / maltogenic alpha-amylase / neopullulanase: AN480_14045; maltose alpha-D-glucosyltransferase / alpha-amylase: AN480_26045.
alpha,alpha-Trehalose <=> D-Glucose. alpha,alpha-Trehalose + H2O <=> 2 D-Glucose (R00010, EC 3.2.1.28). Catalysed by alpha,alpha-trehalase: AN480_09035, AN480_15330, AN480_28735.
L-Homoserine <=> O-Succinyl-L-homoserine. Succinyl-CoA + L-Homoserine <=> CoA + O-Succinyl-L-homoserine (R01777, EC 2.3.1.46). Catalysed by homoserine O-acetyltransferase/O-succinyltransferase: AN480_21940.
O-Succinyl-L-homoserine <=> Succinate + L-Cystathionine. O-Succinyl-L-homoserine + L-Cysteine <=> L-Cystathionine + Succinate (R03260, EC 2.5.1.48). Catalysed by cystathionine gamma-synthase: AN480_06630.
Succinate <=> Succinyl-CoA. ATP + Succinate + CoA <=> ADP + Orthophosphate + Succinyl-CoA (R00405, EC 6.2.1.5). Catalysed by succinyl-CoA synthetase alpha subunit: AN480_05885; succinyl-CoA synthetase beta subunit: AN480_05880.
Succinate <=> Fumarate. Quinone + Succinate <=> Hydroquinone + Fumarate (R02164, EC 1.3.5.1). Catalysed by succinate dehydrogenase flavoprotein subunit: AN480_21855, AN480_25030; succinate dehydrogenase iron-sulfur subunit: AN480_10055, AN480_21860, AN480_25035; succinate dehydrogenase cytochrome b subunit: AN480_21845; succinate dehydrogenase membrane anchor subunit: AN480_21850.
L-Threonine <=> 2-Oxobutanoate. L-Threonine <=> 2-Oxobutanoate + Ammonia (R00996, EC 4.3.1.19). Catalysed by threonine dehydratase: AN480_15930.
gamma-Carotene <=> Chlorobactene. gamma-Carotene + 2 Acceptor <=> Chlorobactene + 2 Reduced acceptor (R07541, EC 1.3.99.39). Catalysed by carotenoid phi-ring synthase / carotenoid chi-ring synthase: AN480_19615.
beta-Citronellol <=> (R)-(+)-Citronellal. beta-Citronellol + NAD+ <=> (R)-(+)-Citronellal + NADH + H+ (R10125, EC 1.1.1.-). Catalysed by citronellol/citronellal dehydrogenase: AN480_04695, AN480_19920, AN480_21215.
Fe-coproporphyrin III <=> Coproporphyrin III. Fe-coproporphyrin III + 2 H+ <=> Coproporphyrin III + Fe2+ (R11329, EC 4.99.1.9). Catalysed by protoporphyrin/coproporphyrin ferrochelatase: AN480_16370.
Aminofructose 6-phosphate <=> Iminoerythrose 4-phosphate. Aminofructose 6-phosphate + D-Ribose 5-phosphate <=> Iminoerythrose 4-phosphate + Sedoheptulose 7-phosphate (R06590, EC 2.2.1.1). Catalysed by transketolase: AN480_16710, AN480_28550.
AMP <=> ADP. ATP + AMP <=> 2 ADP (R00127, EC 2.7.4.3). Catalysed by adenylate kinase: AN480_22545.
IMP <=> 1-(5'-Phosphoribosyl)-5-formamido-4-imidazolecarboxamide. IMP + H2O <=> 1-(5'-Phosphoribosyl)-5-formamido-4-imidazolecarboxamide (R01127, EC 3.5.4.10). Catalysed by phosphoribosylaminoimidazolecarboxamide formyltransferase / IMP cyclohydrolase: AN480_05915.
IMP <=> Xanthosine 5'-phosphate. IMP + NAD+ + H2O <=> Xanthosine 5'-phosphate + NADH + H+ (R01130, EC 1.1.1.205). Catalysed by IMP dehydrogenase: AN480_22175, AN480_22180.
Xanthosine 5'-phosphate <=> Xanthine. Xanthosine 5'-phosphate + Diphosphate <=> Xanthine + 5-Phospho-alpha-D-ribose 1-diphosphate (R02142, EC 2.4.2.8). Catalysed by hypoxanthine phosphoribosyltransferase: AN480_02225.
Xanthosine <=> Xanthine. Xanthosine + H2O <=> Xanthine + D-Ribose (R02143, EC 3.2.2.1). Catalysed by purine nucleosidase: AN480_22060.
Xanthosine <=> Xanthine. Xanthosine + Orthophosphate <=> Xanthine + alpha-D-Ribose 1-phosphate (R02297, EC 2.4.2.1). Catalysed by purine-nucleoside phosphorylase: AN480_21780.
L-Asparagine <=> L-Aspartate. L-Asparagine + H2O <=> L-Aspartate + Ammonia (R00485, EC 3.5.1.1). Catalysed by L-asparaginase: AN480_16010.
Sulfate <=> Adenylyl sulfate. ATP + Sulfate <=> Diphosphate + Adenylyl sulfate (R00529, EC 2.7.7.4). Catalysed by bifunctional enzyme CysN/CysC: AN480_07675; sulfate adenylyltransferase subunit 2: AN480_07670; sulfate adenylyltransferase: AN480_07215.
L-Asparagine <=> L-Aspartate. ATP + L-Aspartate + L-Glutamine + H2O <=> AMP + Diphosphate + L-Asparagine + L-Glutamate (R00578, EC 6.3.5.4). Catalysed by asparagine synthase (glutamine-hydrolysing): AN480_11575, AN480_15125.
Ethanol <=> Acetaldehyde. Ethanol + NADP+ <=> Acetaldehyde + NADPH + H+ (R00746, EC 1.1.1.2). Catalysed by alcohol dehydrogenase (NADP+): AN480_19740.
Ethanol <=> Acetaldehyde. Ethanol + NAD+ <=> Acetaldehyde + NADH + H+ (R00754, EC 1.1.1.1). Catalysed by alcohol dehydrogenase: AN480_04220; S-(hydroxymethyl)glutathione dehydrogenase / alcohol dehydrogenase: AN480_02985, AN480_10860, AN480_23350; alcohol dehydrogenase, propanol-preferring: AN480_14130.
5-Phosphoribosylamine <=> 5-Phospho-alpha-D-ribose 1-diphosphate. 5-Phosphoribosylamine + Diphosphate + L-Glutamate <=> L-Glutamine + 5-Phospho-alpha-D-ribose 1-diphosphate + H2O (R01072, EC 2.4.2.14). Catalysed by amidophosphoribosyltransferase: AN480_03265.
L-Leucine <=> 4-Methyl-2-oxopentanoate. L-Leucine + 2-Oxoglutarate <=> 4-Methyl-2-oxopentanoate + L-Glutamate (R01090, EC 2.6.1.42). Catalysed by branched-chain amino acid aminotransferase: AN480_11530.
Butanoyl-CoA <=> Crotonoyl-CoA. Butanoyl-CoA + FAD <=> FADH2 + Crotonoyl-CoA (R01175, EC 1.3.3.6, 1.3.8.7). Catalysed by acyl-CoA oxidase: AN480_10415; acyl-CoA dehydrogenase: AN480_00190, AN480_01375, AN480_05015, AN480_05965, AN480_15005, AN480_19900, AN480_20360, AN480_20400, AN480_24475, AN480_25235, AN480_25795.
alpha-D-Glucose <=> beta-D-Glucose (R01602, EC 5.1.3.3). Catalysed by aldose 1-epimerase: AN480_24495.
beta-D-Glucose <=> beta-D-Glucose 6-phosphate. ATP + beta-D-Glucose <=> ADP + beta-D-Glucose 6-phosphate (R01600, EC 2.7.1.2). Catalysed by glucokinase: AN480_22930.
beta-D-Glucose <=> beta-D-Glucose 6-phosphate. Polyphosphate + beta-D-Glucose <=> Polyphosphate + beta-D-Glucose 6-phosphate (R02187, EC 2.7.1.63). Catalysed by polyphosphate glucokinase: AN480_18155.
Apo-[acyl-carrier protein] <=> Acyl-carrier protein. CoA + Apo-[acyl-carrier protein] <=> Adenosine 3',5'-bisphosphate + Acyl-carrier protein (R01625, EC 2.7.8.7). Catalysed by holo-[acyl-carrier protein] synthase: AN480_08445.
alpha-D-Glucose <=> alpha-D-Glucose 6-phosphate. ATP + alpha-D-Glucose <=> ADP + alpha-D-Glucose 6-phosphate (R01786, EC 2.7.1.2). Catalysed by glucokinase: AN480_22930.
(S)-3-Hydroxybutanoyl-CoA <=> Acetoacetyl-CoA. (S)-3-Hydroxybutanoyl-CoA + NAD+ <=> Acetoacetyl-CoA + NADH + H+ (R01975, EC 1.1.1.35). Catalysed by 3-hydroxyacyl-CoA dehydrogenase / enoyl-CoA hydratase / 3-hydroxybutyryl-CoA epimerase: AN480_05415.
alpha-D-Glucose <=> alpha-D-Glucose 6-phosphate. Polyphosphate + alpha-D-Glucose <=> Polyphosphate + alpha-D-Glucose 6-phosphate (R02189, EC 2.7.1.63). Catalysed by polyphosphate glucokinase: AN480_18155.
N-Acetylornithine <=> N-Acetyl-L-glutamate 5-semialdehyde. N-Acetylornithine + 2-Oxoglutarate <=> N-Acetyl-L-glutamate 5-semialdehyde + L-Glutamate (R02283, EC 2.6.1.11). Catalysed by acetylornithine/N-succinyldiaminopimelate aminotransferase: AN480_15405.
Prunasin <=> Mandelonitrile. Prunasin + H2O <=> Mandelonitrile + D-Glucose (R02558, EC 3.2.1.21). Catalysed by beta-glucosidase: AN480_25510.
Long-chain alcohol <=> Wax ester. Long-chain acyl-CoA + Long-chain alcohol <=> CoA + Wax ester (R13459, EC 2.3.1.75). Catalysed by wax synthase / diacylglycerol O-acyltransferase: AN480_01580, AN480_03145, AN480_08610, AN480_10000, AN480_14890, AN480_16805, AN480_21320, AN480_25330.
Prunasin <=> Amygdalin. Prunasin + D-Glucose <=> Amygdalin + H2O (R02985, EC 3.2.1.21). Catalysed by beta-glucosidase: AN480_25510.
(S)-3-Hydroxybutanoyl-CoA <=> Crotonoyl-CoA. (S)-3-Hydroxybutanoyl-CoA <=> Crotonoyl-CoA + H2O (R03026, EC 4.2.1.17). Catalysed by enoyl-CoA hydratase: AN480_06590, AN480_08590, AN480_16445, AN480_19710; 3-hydroxyacyl-CoA dehydrogenase / enoyl-CoA hydratase / 3-hydroxybutyryl-CoA epimerase: AN480_05415.
(S)-2-Methylbutanoyl-CoA <=> 2-Methylbut-2-enoyl-CoA. (S)-2-Methylbutanoyl-CoA + Acceptor <=> 2-Methylbut-2-enoyl-CoA + Reduced acceptor (R03172, EC 1.3.8.5, 1.3.8.7). Catalysed by acyl-CoA dehydrogenase: AN480_00190, AN480_01375, AN480_05015, AN480_05965, AN480_15005, AN480_19900, AN480_20360, AN480_20400, AN480_24475, AN480_25235, AN480_25795; short-chain 2-methylacyl-CoA dehydrogenase: AN480_08560.
Links (S)-2-Methylbutanoyl-CoA and CoA. (S)-2-Methylbutanoyl-CoA + Enzyme N6-(dihydrolipoyl)lysine <=> CoA + [Dihydrolipoyllysine-residue (2-methylpropanoyl)transferase] S-(2-methylbutanoyl)dihydrolipoyllysine (R03174, EC 2.3.1.168). Catalysed by 2-oxoisovalerate dehydrogenase E2 component (dihydrolipoyl transacylase): AN480_08585.
(S,S)-Butane-2,3-diol <=> (S)-Acetoin. (S,S)-Butane-2,3-diol + NAD+ <=> (S)-Acetoin + NADH + H+ (R03707, EC 1.1.1.76). Catalysed by meso-butanediol dehydrogenase / (S,S)-butanediol dehydrogenase / diacetyl reductase: AN480_00535.
5-Phosphoribosylamine <=> 5'-Phosphoribosylglycinamide. ATP + 5-Phosphoribosylamine + Glycine <=> ADP + Orthophosphate + 5'-Phosphoribosylglycinamide (R04144, EC 6.3.4.13). Catalysed by phosphoribosylamine---glycine ligase: AN480_03050.
5'-Phosphoribosylglycinamide <=> 5'-Phosphoribosyl-N-formylglycinamide. 10-Formyltetrahydrofolate + 5'-Phosphoribosylglycinamide <=> Tetrahydrofolate + 5'-Phosphoribosyl-N-formylglycinamide (R04325, EC 2.1.2.2). Catalysed by phosphoribosylglycinamide formyltransferase 1: AN480_05910.
5'-Phosphoribosyl-N-formylglycinamide <=> 2-(Formamido)-N1-(5'-phosphoribosyl)acetamidine. ATP + 5'-Phosphoribosyl-N-formylglycinamide + L-Glutamine + H2O <=> ADP + Orthophosphate + 2-(Formamido)-N1-(5'-phosphoribosyl)acetamidine + L-Glutamate (R04463, EC 6.3.5.3). Catalysed by phosphoribosylformylglycinamidine synthase subunit PurS: AN480_03135; phosphoribosylformylglycinamidine synthase subunit PurQ / glutaminase: AN480_03140; phosphoribosylformylglycinamidine synthase subunit PurL: AN480_03245.
2-(Formamido)-N1-(5'-phosphoribosyl)acetamidine <=> Aminoimidazole ribotide. ATP + 2-(Formamido)-N1-(5'-phosphoribosyl)acetamidine <=> ADP + Orthophosphate + Aminoimidazole ribotide (R04208, EC 6.3.3.1). Catalysed by phosphoribosylformylglycinamidine cyclo-ligase: AN480_03270.
Aminoimidazole ribotide <=> 5-Carboxyamino-1-(5-phospho-D-ribosyl)imidazole. ATP + Aminoimidazole ribotide + HCO3- <=> ADP + Orthophosphate + 5-Carboxyamino-1-(5-phospho-D-ribosyl)imidazole (R07404, EC 6.3.4.18). Catalysed by 5-(carboxyamino)imidazole ribonucleotide synthase: AN480_21570.
5-Carboxyamino-1-(5-phospho-D-ribosyl)imidazole <=> 1-(5-Phospho-D-ribosyl)-5-amino-4-imidazolecarboxylate (R07405, EC 5.4.99.18). Catalysed by 5-(carboxyamino)imidazole ribonucleotide mutase: AN480_21565.
1-(5-Phospho-D-ribosyl)-5-amino-4-imidazolecarboxylate <=> 1-(5'-Phosphoribosyl)-5-amino-4-(N-succinocarboxamide)-imidazole. ATP + 1-(5-Phospho-D-ribosyl)-5-amino-4-imidazolecarboxylate + L-Aspartate <=> ADP + Orthophosphate + 1-(5'-Phosphoribosyl)-5-amino-4-(N-succinocarboxamide)-imidazole (R04591, EC 6.3.2.6). Catalysed by phosphoribosylaminoimidazole-succinocarboxamide synthase: AN480_03095.
1-(5'-Phosphoribosyl)-5-amino-4-(N-succinocarboxamide)-imidazole <=> 1-(5'-Phosphoribosyl)-5-amino-4-imidazolecarboxamide. 1-(5'-Phosphoribosyl)-5-amino-4-(N-succinocarboxamide)-imidazole <=> Fumarate + 1-(5'-Phosphoribosyl)-5-amino-4-imidazolecarboxamide (R04559, EC 4.3.2.2). Catalysed by adenylosuccinate lyase: AN480_03075.
1-(5'-Phosphoribosyl)-5-amino-4-imidazolecarboxamide <=> 1-(5'-Phosphoribosyl)-5-formamido-4-imidazolecarboxamide. 10-Formyltetrahydrofolate + 1-(5'-Phosphoribosyl)-5-amino-4-imidazolecarboxamide <=> Tetrahydrofolate + 1-(5'-Phosphoribosyl)-5-formamido-4-imidazolecarboxamide (R04560, EC 2.1.2.3). Catalysed by phosphoribosylaminoimidazolecarboxamide formyltransferase / IMP cyclohydrolase: AN480_05915.
5'-Phosphoribosylglycinamide <=> 5'-Phosphoribosyl-N-formylglycinamide. Formate + ATP + 5'-Phosphoribosylglycinamide <=> ADP + Orthophosphate + 5'-Phosphoribosyl-N-formylglycinamide (R06974, EC 6.3.1.21). Catalysed by phosphoribosylglycinamide formyltransferase 2: AN480_24380.
(2S,3S)-3-Hydroxy-2-methylbutanoyl-CoA <=> 2-Methylacetoacetyl-CoA. (2S,3S)-3-Hydroxy-2-methylbutanoyl-CoA + NAD+ <=> 2-Methylacetoacetyl-CoA + NADH + H+ (R04203, EC 1.1.1.35). Catalysed by 3-hydroxyacyl-CoA dehydrogenase / enoyl-CoA hydratase / 3-hydroxybutyryl-CoA epimerase: AN480_05415.
(2S,3S)-3-Hydroxy-2-methylbutanoyl-CoA <=> 2-Methylbut-2-enoyl-CoA. (2S,3S)-3-Hydroxy-2-methylbutanoyl-CoA <=> 2-Methylbut-2-enoyl-CoA + H2O (R04204, EC 4.2.1.17). Catalysed by enoyl-CoA hydratase: AN480_06590, AN480_08590, AN480_16445, AN480_19710; 3-hydroxyacyl-CoA dehydrogenase / enoyl-CoA hydratase / 3-hydroxybutyryl-CoA epimerase: AN480_05415.
2-Octaprenyl-6-methoxy-1,4-benzoquinone <=> 2-Octaprenyl-3-methyl-6-methoxy-1,4-benzoquinone. 2-Octaprenyl-6-methoxy-1,4-benzoquinone + S-Adenosyl-L-methionine <=> 2-Octaprenyl-3-methyl-6-methoxy-1,4-benzoquinone + S-Adenosyl-L-homocysteine (R04990). Catalysed by demethylmenaquinone methyltransferase / 2-methoxy-6-polyprenyl-1,4-benzoquinol methylase: AN480_23260.
1,7-Dimethylxanthine <=> 5-Acetylamino-6-formylamino-3-methyluracil (R07940, EC 2.3.1.5). Catalysed by arylamine N-acetyltransferase: AN480_02515.
dTDP-6-deoxy-beta-L-talose <=> dTDP-L-rhamnose (R10279, EC 5.1.3.25). Catalysed by dTDP-L-rhamnose 4-epimerase: AN480_16270, AN480_23520.
meso-2,3-Butanediol <=> (R)-Acetoin. meso-2,3-Butanediol + NAD+ <=> (R)-Acetoin + NADH + H+ (R10505, EC 1.1.1.-). Catalysed by meso-butanediol dehydrogenase / (S,S)-butanediol dehydrogenase / diacetyl reductase: AN480_00535.
Very-long-chain acyl-CoA <=> Very-long-chain alpha-carboxyacyl-CoA. ATP + Very-long-chain acyl-CoA + HCO3- <=> ADP + Orthophosphate + Very-long-chain alpha-carboxyacyl-CoA (R13256, EC 6.4.1.-). Catalysed by acetyl-CoA/propionyl-CoA/long-chain acyl-CoA carboxylase, biotin carboxylase, biotin carboxyl carrier protein: AN480_21635; long-chain acyl-CoA carboxylase carboxyl transferase subunit: AN480_01150; propionyl-CoA/long-chain acyl-CoA carboxylase carboxyl transferase subunit: AN480_21610; acyl-CoA carboxylase epsilon subunit: AN480_21615.
Bilirubin <=> Biliverdin. Bilirubin + Oxidised coenzyme F420-(gamma-Glu)n <=> Biliverdin + Reduced coenzyme F420-(gamma-Glu)n (R12481, EC 1.3.98.-). Catalysed by F420H(2)-dependent biliverdin reductase: AN480_12175.
Links Long-chain (3R)-3-hydroxyacyl-[acyl-carrier protein] and Long-chain trans-2-enoyl-[acyl-carrier protein]. Long-chain (3R)-3-hydroxyacyl-[acyl-carrier protein] <=> Long-chain trans-2-enoyl-[acyl-carrier protein] + H2O (R13260, EC 4.2.1.-). Catalysed by meromycolic acid (3R)-3-hydroxyacyl-[acyl-carrier protein] dehydratase HadA: AN480_23020; meromycolic acid (3R)-3-hydroxyacyl-[acyl-carrier protein] dehydratase HadB: AN480_23015.
Links Very-long-chain (3R)-3-hydroxyacyl-[acyl-carrier protein] and Very-long-chain 3-oxoacyl-[acyl-carrier protein]. Very-long-chain (3R)-3-hydroxyacyl-[acyl-carrier protein] + NADP+ <=> Very-long-chain 3-oxoacyl-[acyl-carrier protein] + NADPH + H+ (R13263, EC 1.1.1.-). Catalysed by meromycolic acid 3-oxoacyl-[acyl-carrier protein] reductase: AN480_16380.
Links Very-long-chain (3R)-3-hydroxyacyl-[acyl-carrier protein] and Very-long-chain trans-2-enoyl-[acyl-carrier protein]. Very-long-chain (3R)-3-hydroxyacyl-[acyl-carrier protein] <=> Very-long-chain trans-2-enoyl-[acyl-carrier protein] + H2O (R13264, EC 4.2.1.-). Catalysed by meromycolic acid (3R)-3-hydroxyacyl-[acyl-carrier protein] dehydratase HadA: AN480_23020; meromycolic acid (3R)-3-hydroxyacyl-[acyl-carrier protein] dehydratase HadB: AN480_23015.
Links Very-long-chain acyl-[acyl-carrier protein] and Very-long-chain trans-2-enoyl-[acyl-carrier protein]. Very-long-chain acyl-[acyl-carrier protein] + NAD+ <=> Very-long-chain trans-2-enoyl-[acyl-carrier protein] + NADH + H+ (R13265, EC 1.3.1.118). Catalysed by meromycolic acid enoyl-[acyl-carrier protein] reductase: AN480_16375.
Meromycolic acid <=> Meromycoloyl-[acp Pks13]. ATP + Meromycolic acid + Acyl-carrier protein <=> AMP + Diphosphate + Meromycoloyl-[acp Pks13] (R13274, EC 6.2.1.-). Catalysed by fatty acyl-AMP ligase FadD32: AN480_01140.
Trehalose mycolic-beta-ketoester <=> Trehalose monomycolate. Trehalose monomycolate + NADP+ <=> Trehalose mycolic-beta-ketoester + NADPH + H+ (R13276). Catalysed by mycolic acid reductase: AN480_08530.
Trehalose monomycolate <=> Trehalose dimycolate + alpha,alpha-Trehalose. 2 Trehalose monomycolate <=> alpha,alpha-Trehalose + Trehalose dimycolate (R13277, EC 2.3.1.122). Catalysed by diacylglycerol O-acyltransferase / trehalose O-mycolyltransferase / mycolyltransferase Ag85: AN480_01125, AN480_13940, AN480_26030.
Trehalose dimycolate <=> Mycolic acid. Trehalose dimycolate + H2O <=> Mycolic acid + Trehalose monomycolate (R13279). Catalysed by trehalose dimycolate hydrolase: AN480_21775; trehalose dimycolate hydrolase: AN480_22390.
UDP-glucose <=> D-Glucose 1-phosphate. UTP + D-Glucose 1-phosphate <=> Diphosphate + UDP-glucose (R00289, EC 2.7.7.9). Catalysed by UTP--glucose-1-phosphate uridylyltransferase: AN480_06020.
UDP-glucose <=> Amylose. UDP-glucose + Amylose <=> UDP + Amylose (R00292, EC 2.4.1.11). Catalysed by glycogen synthase: AN480_19555.
D-Fructose <=> D-Fructose 6-phosphate. ATP + D-Fructose <=> ADP + D-Fructose 6-phosphate (R00760, EC 2.7.1.4). Catalysed by fructokinase: AN480_05795.
Sucrose <=> D-Fructose. Sucrose + H2O <=> D-Fructose + D-Glucose (R00801, EC 3.2.1.20). Catalysed by alpha-glucosidase: AN480_08670.
UDP-glucose <=> alpha,alpha'-Trehalose 6-phosphate. UDP-glucose + alpha-D-Glucose 6-phosphate <=> UDP + alpha,alpha'-Trehalose 6-phosphate (R02737, EC 2.4.1.15). Catalysed by trehalose 6-phosphate synthase: AN480_02870.
alpha,alpha'-Trehalose 6-phosphate <=> alpha,alpha-Trehalose. alpha,alpha'-Trehalose 6-phosphate + H2O <=> alpha,alpha-Trehalose + Orthophosphate (R02778, EC 3.1.3.12). Catalysed by trehalose 6-phosphate phosphatase: AN480_22035.
(S)-3-Methyl-2-oxopentanoic acid + Enzyme N6-(lipoyl)lysine <=> [Dihydrolipoyllysine-residue (2-methylpropanoyl)transferase] S-(2-methylbutanoyl)dihydrolipoyllysine + CO2 (R04225, EC 1.2.4.4). Catalysed by 2-oxoisovalerate dehydrogenase E1 component subunit alpha: AN480_08575; 2-oxoisovalerate dehydrogenase E1 component subunit beta: AN480_08580.
Prephytoene diphosphate <=> all-trans-Phytoene + Diphosphate (R07270, EC 2.5.1.32). Catalysed by 15-cis-phytoene synthase: AN480_19595.
Enzyme N6-(dihydrolipoyl)lysine + NAD+ <=> Enzyme N6-(lipoyl)lysine + NADH + H+ (R07618, EC 1.8.1.4). Catalysed by dihydrolipoyl dehydrogenase: AN480_23895.
Long-chain acyl-[acyl-carrier protein] + NAD+ <=> Long-chain trans-2-enoyl-[acyl-carrier protein] + NADH + H+ (R13261, EC 1.3.1.118). Catalysed by meromycolic acid enoyl-[acyl-carrier protein] reductase: AN480_16375.

Other genes on the map:
AN480_06885: pyruvate, phosphate dikinase [K01006; EC 2.7.9.1]
AN480_23535: 3-oxoacyl-ACP synthase [K11608; EC 2.3.1.301]
AN480_01145: polyketide synthase [K12437]

The pathway described above: Biosynthesis of secondary metabolites - Mycobacterium intracellulare subsp. chimaera
KEGG pathway mchi01110

Modules complete in this genome:
Valine/isoleucine biosynthesis, pyruvate => valine / 2-oxobutanoate => isoleucine (M00019)
Cysteine biosynthesis, serine => cysteine (M00021)
C10-C20 isoprenoid biosynthesis, bacteria (M00364)
C10-C20 isoprenoid biosynthesis, archaea (M00365)
Histidine biosynthesis, PRPP => histidine (M00026)
Glyoxylate cycle (M00012)
Pantothenate biosynthesis, valine/L-aspartate => pantothenate (M00119)
Threonine biosynthesis, aspartate => homoserine => threonine (M00018)
C5 isoprenoid biosynthesis, non-mevalonate pathway (M00096)
Leucine biosynthesis, 2-oxoisovalerate => 2-oxoisocaproate (M00432)
Siroheme biosynthesis, glutamyl-tRNA => siroheme (M00846)
dTDP-L-Rha biosynthesis, Glc-1P => dTDP-L-Rha (M00793)
Ergothioneine biosynthesis, bacteria, histidine => ergothioneine (M01062)
